One subsystem of SRR22360816_bin.25 (ParkinsonLab/Chicken_microbiome), a genome-scale metabolic model of an organism or community that the file does not name: 3 reactions and 2 genes.

- Acetyl-CoA + carboxybiotin -> Malonyl-CoA + BIOT in the cytosol. Acetyl-CoA carbon-dioxide ligase (EC 2.1.3.15), no gene assigned.
- ATP + H2CO3 + Holo-[carboxylase] -> Phosphate + H+ + ADP + Carboxybiotin-carboxyl-carrier protein in the cytosol. biotin-carboxyl-carrier-protein:carbon-dioxide ligase (ADP-forming) (EC 6.3.4.14), encoded by k141_155335_7995_6664 or k141_59030_603_1925.
- Acetyl-CoA + Carboxybiotin-carboxyl-carrier protein -> Malonyl-CoA + Holo-[carboxylase] in the cytosol. Acetyl-CoA:carbon-dioxide ligase (ADP-forming) (EC 2.1.3.15), no gene assigned.

Subsystem: glyoxylate assimilation